EMBL GEMs Lactobacillus ingluviei str Autruche 4: Vitamins and Cofactor Biosynthesis
Organism: Lactobacillus ingluviei str Autruche 4
4 reactions and 2 genes.
The model file names no subsystems; reactions are grouped by the subsystem or pathway that their identifiers have in BiGG, VMH, KEGG or MetaCyc, so a group may be only a fragment of its pathway.

1. Hydroxymethylpyrimidine kinase (CTP) (HMPK2)
   4-Amino-5-hydroxymethyl-2-methylpyrimidine + CTP -> 4-Amino-2-methyl-5-phosphomethylpyrimidine + CDP + H+  (cytosol)
   Genes: WP_019205582.1

2. Hydroxymethylpyrimidine kinase (UTP) (HMPK3)
   4-Amino-5-hydroxymethyl-2-methylpyrimidine + UTP -> 4-Amino-2-methyl-5-phosphomethylpyrimidine + H+ + UDP  (cytosol)
   Genes: WP_019205582.1

3. Hydroxymethylpyrimidine kinase (GTP) (HMPK4)
   4-Amino-5-hydroxymethyl-2-methylpyrimidine + GTP -> 4-Amino-2-methyl-5-phosphomethylpyrimidine + GDP + H+  (cytosol)
   Genes: WP_019205582.1

4. Phosphopantothenate-cysteine ligase (PPNCL), EC 6.3.2.5
   D-4'-Phosphopantothenate + CTP + L-Cysteine -> N-((R)-4-Phosphopantothenoyl)-L-cysteine + CDP + H+ + Phosphate  (cytosol)
   Genes: WP_019205826.1

Genes: WP_019205582.1, WP_019205826.1